Pathway: Metabolic pathways - Campylobacter coli RM1875 (part 1 of 5)
KEGG pathway ccf01100
Organism: Campylobacter coli RM1875 (Prokaryotes > Bacteria > Campylobacterota > Campylobacter)
Projected from a reference pathway through KEGG orthologs, so not all of it need apply to this organism.
Class: Pathway map

## Fatty acid biosynthesis, elongation (module M00083, complete in this genome)
Step 1: Acetyl-[acyl-carrier protein] + Malonyl-[acyl-carrier protein] <=> Acetoacetyl-[acp]. Acetyl-[acyl-carrier protein] + Malonyl-[acyl-carrier protein] <=> Acetoacetyl-[acp] + CO2 + Acyl-carrier protein (R04355, EC 2.3.1.179). Catalysed by 3-oxoacyl-[acyl-carrier-protein] synthase II: YSQ_07665.
Step 2: Acetoacetyl-[acp] <=> (3R)-3-Hydroxybutanoyl-[acyl-carrier protein]. (3R)-3-Hydroxybutanoyl-[acyl-carrier protein] + NADP+ <=> Acetoacetyl-[acp] + NADPH + H+ (R04533, EC 1.1.1.100). Catalysed by 3-oxoacyl-[acyl-carrier protein] reductase: YSQ_07685.
Step 3: (3R)-3-Hydroxybutanoyl-[acyl-carrier protein] <=> But-2-enoyl-[acyl-carrier protein]. (3R)-3-Hydroxybutanoyl-[acyl-carrier protein] <=> But-2-enoyl-[acyl-carrier protein] + H2O (R04428, EC 4.2.1.59). Catalysed by 3-hydroxyacyl-[acyl-carrier-protein] dehydratase: YSQ_08605.
Step 4: But-2-enoyl-[acyl-carrier protein] <=> Butyryl-[acp]. Butyryl-[acp] + NAD+ <=> But-2-enoyl-[acyl-carrier protein] + NADH + H+ (R04429, EC 1.3.1.9). Catalysed by enoyl-[acyl-carrier protein] reductase I: YSQ_01870. Alternatively: Butyryl-[acp] + NADP+ <=> But-2-enoyl-[acyl-carrier protein] + NADPH + H+ (R04430, EC 1.3.1.10). Catalysed by enoyl-[acyl-carrier protein] reductase I: YSQ_01870.
Step 5: Butyryl-[acp] + Malonyl-[acyl-carrier protein] <=> 3-Oxohexanoyl-[acp]. Butyryl-[acp] + Malonyl-[acyl-carrier protein] <=> 3-Oxohexanoyl-[acp] + CO2 + Acyl-carrier protein (R04952, EC 2.3.1.179). Catalysed by 3-oxoacyl-[acyl-carrier-protein] synthase II: YSQ_07665.
Step 6: 3-Oxohexanoyl-[acp] <=> (3R)-3-Hydroxyhexanoyl-[acyl-carrier protein]. (3R)-3-Hydroxyhexanoyl-[acyl-carrier protein] + NADP+ <=> 3-Oxohexanoyl-[acp] + NADPH + H+ (R04953, EC 1.1.1.100). Catalysed by 3-oxoacyl-[acyl-carrier protein] reductase: YSQ_07685.
Step 7: (3R)-3-Hydroxyhexanoyl-[acyl-carrier protein] <=> trans-Hex-2-enoyl-[acp]. (3R)-3-Hydroxyhexanoyl-[acyl-carrier protein] <=> trans-Hex-2-enoyl-[acp] + H2O (R04954, EC 4.2.1.59). Catalysed by 3-hydroxyacyl-[acyl-carrier-protein] dehydratase: YSQ_08605.
Step 8: trans-Hex-2-enoyl-[acp] <=> Hexanoyl-[acp]. Hexanoyl-[acp] + NAD+ <=> trans-Hex-2-enoyl-[acp] + NADH + H+ (R04955, EC 1.3.1.9). Catalysed by enoyl-[acyl-carrier protein] reductase I: YSQ_01870. Alternatively: Hexanoyl-[acp] + NADP+ <=> trans-Hex-2-enoyl-[acp] + NADPH + H+ (R04956, EC 1.3.1.10). Catalysed by enoyl-[acyl-carrier protein] reductase I: YSQ_01870.
Step 9: Hexanoyl-[acp] + Malonyl-[acyl-carrier protein] <=> 3-Oxooctanoyl-[acp]. Hexanoyl-[acp] + Malonyl-[acyl-carrier protein] <=> 3-Oxooctanoyl-[acp] + CO2 + Acyl-carrier protein (R04957, EC 2.3.1.179). Catalysed by 3-oxoacyl-[acyl-carrier-protein] synthase II: YSQ_07665.
Step 10: 3-Oxooctanoyl-[acp] <=> (3R)-3-Hydroxyoctanoyl-[acyl-carrier protein]. (3R)-3-Hydroxyoctanoyl-[acyl-carrier protein] + NADP+ <=> 3-Oxooctanoyl-[acp] + NADPH + H+ (R04536, EC 1.1.1.100). Catalysed by 3-oxoacyl-[acyl-carrier protein] reductase: YSQ_07685.
Step 11: (3R)-3-Hydroxyoctanoyl-[acyl-carrier protein] <=> trans-Oct-2-enoyl-[acp]. (3R)-3-Hydroxyoctanoyl-[acyl-carrier protein] <=> trans-Oct-2-enoyl-[acp] + H2O (R04537, EC 4.2.1.59). Catalysed by 3-hydroxyacyl-[acyl-carrier-protein] dehydratase: YSQ_08605.
Step 12: trans-Oct-2-enoyl-[acp] <=> Octanoyl-[acp]. Octanoyl-[acp] + NAD+ <=> trans-Oct-2-enoyl-[acp] + NADH + H+ (R04958, EC 1.3.1.9). Catalysed by enoyl-[acyl-carrier protein] reductase I: YSQ_01870. Alternatively: Octanoyl-[acp] + NADP+ <=> trans-Oct-2-enoyl-[acp] + NADPH + H+ (R04959, EC 1.3.1.10). Catalysed by enoyl-[acyl-carrier protein] reductase I: YSQ_01870.
Step 13: Octanoyl-[acp] + Malonyl-[acyl-carrier protein] <=> 3-Oxodecanoyl-[acp]. Octanoyl-[acp] + Malonyl-[acyl-carrier protein] <=> 3-Oxodecanoyl-[acp] + CO2 + Acyl-carrier protein (R04960, EC 2.3.1.179). Catalysed by 3-oxoacyl-[acyl-carrier-protein] synthase II: YSQ_07665.
Step 14: 3-Oxodecanoyl-[acp] <=> (3R)-3-Hydroxydecanoyl-[acyl-carrier protein]. (3R)-3-Hydroxydecanoyl-[acyl-carrier protein] + NADP+ <=> 3-Oxodecanoyl-[acp] + NADPH (R04534, EC 1.1.1.100). Catalysed by 3-oxoacyl-[acyl-carrier protein] reductase: YSQ_07685.
Step 15: (3R)-3-Hydroxydecanoyl-[acyl-carrier protein] <=> trans-Dec-2-enoyl-[acp]. (3R)-3-Hydroxydecanoyl-[acyl-carrier protein] <=> trans-Dec-2-enoyl-[acp] + H2O (R04535, EC 4.2.1.59). Catalysed by 3-hydroxyacyl-[acyl-carrier-protein] dehydratase: YSQ_08605.
Step 16: trans-Dec-2-enoyl-[acp] <=> Decanoyl-[acp]. Decanoyl-[acp] + NAD+ <=> trans-Dec-2-enoyl-[acp] + NADH + H+ (R04961, EC 1.3.1.9). Catalysed by enoyl-[acyl-carrier protein] reductase I: YSQ_01870. Alternatively: Decanoyl-[acp] + NADP+ <=> trans-Dec-2-enoyl-[acp] + NADPH + H+ (R04962, EC 1.3.1.10). Catalysed by enoyl-[acyl-carrier protein] reductase I: YSQ_01870.
Step 17: Decanoyl-[acp] + Malonyl-[acyl-carrier protein] <=> 3-Oxododecanoyl-[acp]. Decanoyl-[acp] + Malonyl-[acyl-carrier protein] <=> 3-Oxododecanoyl-[acp] + CO2 + Acyl-carrier protein (R04963, EC 2.3.1.179). Catalysed by 3-oxoacyl-[acyl-carrier-protein] synthase II: YSQ_07665.
Step 18: 3-Oxododecanoyl-[acp] <=> (3R)-3-Hydroxydodecanoyl-[acyl-carrier protein]. (3R)-3-Hydroxydodecanoyl-[acyl-carrier protein] + NADP+ <=> 3-Oxododecanoyl-[acp] + NADPH + H+ (R04964, EC 1.1.1.100). Catalysed by 3-oxoacyl-[acyl-carrier protein] reductase: YSQ_07685.
Step 19: (3R)-3-Hydroxydodecanoyl-[acyl-carrier protein] <=> trans-Dodec-2-enoyl-[acp]. (3R)-3-Hydroxydodecanoyl-[acyl-carrier protein] <=> trans-Dodec-2-enoyl-[acp] + H2O (R04965, EC 4.2.1.59). Catalysed by 3-hydroxyacyl-[acyl-carrier-protein] dehydratase: YSQ_08605.
Step 20: trans-Dodec-2-enoyl-[acp] <=> Dodecanoyl-[acyl-carrier protein]. Dodecanoyl-[acyl-carrier protein] + NAD+ <=> trans-Dodec-2-enoyl-[acp] + NADH + H+ (R04724, EC 1.3.1.9). Catalysed by enoyl-[acyl-carrier protein] reductase I: YSQ_01870. Alternatively: Dodecanoyl-[acyl-carrier protein] + NADP+ <=> trans-Dodec-2-enoyl-[acp] + NADPH + H+ (R04725, EC 1.3.1.10). Catalysed by enoyl-[acyl-carrier protein] reductase I: YSQ_01870.
Step 21: Dodecanoyl-[acyl-carrier protein] + Malonyl-[acyl-carrier protein] <=> 3-Oxotetradecanoyl-[acp]. Dodecanoyl-[acyl-carrier protein] + Malonyl-[acyl-carrier protein] <=> 3-Oxotetradecanoyl-[acp] + CO2 + Acyl-carrier protein (R04726, EC 2.3.1.179). Catalysed by 3-oxoacyl-[acyl-carrier-protein] synthase II: YSQ_07665.
Step 22: 3-Oxotetradecanoyl-[acp] <=> (3R)-3-Hydroxytetradecanoyl-[acyl-carrier protein]. (3R)-3-Hydroxytetradecanoyl-[acyl-carrier protein] + NADP+ <=> 3-Oxotetradecanoyl-[acp] + NADPH + H+ (R04566, EC 1.1.1.100). Catalysed by 3-oxoacyl-[acyl-carrier protein] reductase: YSQ_07685.
Step 23: (3R)-3-Hydroxytetradecanoyl-[acyl-carrier protein] <=> trans-Tetradec-2-enoyl-[acp]. (3R)-3-Hydroxytetradecanoyl-[acyl-carrier protein] <=> trans-Tetradec-2-enoyl-[acp] + H2O (R04568, EC 4.2.1.59). Catalysed by 3-hydroxyacyl-[acyl-carrier-protein] dehydratase: YSQ_08605.
Step 24: trans-Tetradec-2-enoyl-[acp] <=> Tetradecanoyl-[acp]. Tetradecanoyl-[acp] + NAD+ <=> trans-Tetradec-2-enoyl-[acp] + NADH + H+ (R04966, EC 1.3.1.9). Catalysed by enoyl-[acyl-carrier protein] reductase I: YSQ_01870. Alternatively: Tetradecanoyl-[acp] + NADP+ <=> trans-Tetradec-2-enoyl-[acp] + NADPH + H+ (R04967, EC 1.3.1.10). Catalysed by enoyl-[acyl-carrier protein] reductase I: YSQ_01870.
Step 25: Tetradecanoyl-[acp] + Malonyl-[acyl-carrier protein] <=> 3-Oxohexadecanoyl-[acp]. Tetradecanoyl-[acp] + Malonyl-[acyl-carrier protein] <=> 3-Oxohexadecanoyl-[acp] + CO2 + Acyl-carrier protein (R04968, EC 2.3.1.179). Catalysed by 3-oxoacyl-[acyl-carrier-protein] synthase II: YSQ_07665.
Step 26: 3-Oxohexadecanoyl-[acp] <=> (3R)-3-Hydroxypalmitoyl-[acyl-carrier protein]. (3R)-3-Hydroxypalmitoyl-[acyl-carrier protein] + NADP+ <=> 3-Oxohexadecanoyl-[acp] + NADPH + H+ (R04543, EC 1.1.1.100). Catalysed by 3-oxoacyl-[acyl-carrier protein] reductase: YSQ_07685.
Step 27: (3R)-3-Hydroxypalmitoyl-[acyl-carrier protein] <=> trans-Hexadec-2-enoyl-[acp]. (3R)-3-Hydroxypalmitoyl-[acyl-carrier protein] <=> trans-Hexadec-2-enoyl-[acp] + H2O (R04544, EC 4.2.1.59). Catalysed by 3-hydroxyacyl-[acyl-carrier-protein] dehydratase: YSQ_08605.
Step 28: trans-Hexadec-2-enoyl-[acp] <=> Hexadecanoyl-[acp]. Hexadecanoyl-[acp] + NAD+ <=> trans-Hexadec-2-enoyl-[acp] + NADH + H+ (R04969, EC 1.3.1.9). Catalysed by enoyl-[acyl-carrier protein] reductase I: YSQ_01870. Alternatively: Hexadecanoyl-[acp] + NADP+ <=> trans-Hexadec-2-enoyl-[acp] + NADPH + H+ (R04970, EC 1.3.1.10). Catalysed by enoyl-[acyl-carrier protein] reductase I: YSQ_01870.

## Valine/isoleucine biosynthesis, pyruvate => valine / 2-oxobutanoate => isoleucine (module M00019, complete in this genome)
Step 1: Pyruvate <=> (S)-2-Acetolactate. (S)-2-Acetolactate + CO2 <=> 2 Pyruvate (R00226, EC 2.2.1.6). Catalysed by acetolactate synthase I/II/III large subunit: YSQ_02475; acetolactate synthase I/III small subunit: YSQ_02480.
Step 2: (S)-2-Acetolactate <=> 3-Hydroxy-3-methyl-2-oxobutanoic acid (R05071, EC 1.1.1.86). Catalysed by ketol-acid reductoisomerase: YSQ_06145.
Step 3: 3-Hydroxy-3-methyl-2-oxobutanoic acid => (R)-2,3-Dihydroxy-3-methylbutanoate. (R)-2,3-Dihydroxy-3-methylbutanoate + NADP+ <=> 3-Hydroxy-3-methyl-2-oxobutanoic acid + NADPH + H+ (R04440, EC 1.1.1.86). Catalysed by ketol-acid reductoisomerase: YSQ_06145.
  Alternative to steps 2-3: (S)-2-Acetolactate => (R)-2,3-Dihydroxy-3-methylbutanoate. (R)-2,3-Dihydroxy-3-methylbutanoate + NADP+ <=> (S)-2-Acetolactate + NADPH + H+ (R04439, EC 1.1.1.86). Catalysed by ketol-acid reductoisomerase: YSQ_06145.
Step 4: (R)-2,3-Dihydroxy-3-methylbutanoate <=> 3-Methyl-2-oxobutanoic acid. (R)-2,3-Dihydroxy-3-methylbutanoate <=> 3-Methyl-2-oxobutanoic acid + H2O (R04441, EC 4.2.1.9). Catalysed by dihydroxy-acid dehydratase: YSQ_00085.
Step 5: 3-Methyl-2-oxobutanoic acid <=> L-Valine. L-Valine + 2-Oxoglutarate <=> 3-Methyl-2-oxobutanoic acid + L-Glutamate (R01214, EC 2.6.1.42). Catalysed by branched-chain amino acid aminotransferase: YSQ_08625.
Step 6: New starting compound: 2-Oxobutanoate <=> (S)-2-Aceto-2-hydroxybutanoate. Pyruvate + 2-Oxobutanoate <=> (S)-2-Aceto-2-hydroxybutanoate + CO2 (R08648, EC 2.2.1.6). Catalysed by acetolactate synthase I/II/III large subunit: YSQ_02475; acetolactate synthase I/III small subunit: YSQ_02480.
Step 7: (S)-2-Aceto-2-hydroxybutanoate <=> (R)-3-Hydroxy-3-methyl-2-oxopentanoate (R05069, EC 1.1.1.86). Catalysed by ketol-acid reductoisomerase: YSQ_06145.
Step 8: (R)-3-Hydroxy-3-methyl-2-oxopentanoate => (R)-2,3-Dihydroxy-3-methylpentanoate. (R)-2,3-Dihydroxy-3-methylpentanoate + NADP+ <=> (R)-3-Hydroxy-3-methyl-2-oxopentanoate + NADPH + H+ (R05068, EC 1.1.1.86). Catalysed by ketol-acid reductoisomerase: YSQ_06145.
Step 9: (R)-2,3-Dihydroxy-3-methylpentanoate <=> (S)-3-Methyl-2-oxopentanoic acid. (R)-2,3-Dihydroxy-3-methylpentanoate <=> (S)-3-Methyl-2-oxopentanoic acid + H2O (R05070, EC 4.2.1.9). Catalysed by dihydroxy-acid dehydratase: YSQ_00085.
Step 10: (S)-3-Methyl-2-oxopentanoic acid <=> L-Isoleucine. L-Isoleucine + 2-Oxoglutarate <=> (S)-3-Methyl-2-oxopentanoic acid + L-Glutamate (R02199, EC 2.6.1.42). Catalysed by branched-chain amino acid aminotransferase: YSQ_08625.

## Histidine biosynthesis, PRPP => histidine (module M00026, complete in this genome)
Step 1: 5-Phospho-alpha-D-ribose 1-diphosphate <=> 1-(5-Phospho-D-ribosyl)-ATP. 1-(5-Phospho-D-ribosyl)-ATP + Diphosphate <=> ATP + 5-Phospho-alpha-D-ribose 1-diphosphate (R01071, EC 2.4.2.17). Catalysed by ATP phosphoribosyltransferase: hisG (YSQ_00880).
Step 2: 1-(5-Phospho-D-ribosyl)-ATP <=> Phosphoribosyl-AMP. 1-(5-Phospho-D-ribosyl)-ATP + H2O <=> Phosphoribosyl-AMP + Diphosphate (R04035, EC 3.6.1.31). Catalysed by phosphoribosyl-AMP cyclohydrolase / phosphoribosyl-ATP pyrophosphohydrolase: YSQ_00850.
Step 3: Phosphoribosyl-AMP <=> 5-(5-Phospho-D-ribosylaminoformimino)-1-(5-phosphoribosyl)-imidazole-4-carboxamide. Phosphoribosyl-AMP + H2O <=> 5-(5-Phospho-D-ribosylaminoformimino)-1-(5-phosphoribosyl)-imidazole-4-carboxamide (R04037, EC 3.5.4.19). Catalysed by phosphoribosyl-AMP cyclohydrolase / phosphoribosyl-ATP pyrophosphohydrolase: YSQ_00850.
Step 4: 5-(5-Phospho-D-ribosylaminoformimino)-1-(5-phosphoribosyl)-imidazole-4-carboxamide <=> N-(5'-Phospho-D-1'-ribulosylformimino)-5-amino-1-(5''-phospho-D-ribosyl)-4-imidazolecarboxamide (R04640, EC 5.3.1.16). Catalysed by phosphoribosylformimino-5-aminoimidazole carboxamide ribotide isomerase: YSQ_00860.
Step 5: N-(5'-Phospho-D-1'-ribulosylformimino)-5-amino-1-(5''-phospho-D-ribosyl)-4-imidazolecarboxamide <=> D-erythro-1-(Imidazol-4-yl)glycerol 3-phosphate. N-(5'-Phospho-D-1'-ribulosylformimino)-5-amino-1-(5''-phospho-D-ribosyl)-4-imidazolecarboxamide + L-Glutamine <=> D-erythro-1-(Imidazol-4-yl)glycerol 3-phosphate + 1-(5'-Phosphoribosyl)-5-amino-4-imidazolecarboxamide + L-Glutamate (R04558, EC 4.3.2.10). Catalysed by imidazole glycerol-phosphate synthase subunit HisF: YSQ_00855, YSQ_02275; imidazole glycerol-phosphate synthase subunit HisH: YSQ_00865, hisH (YSQ_02270).
Step 6: D-erythro-1-(Imidazol-4-yl)glycerol 3-phosphate <=> 3-(Imidazol-4-yl)-2-oxopropyl phosphate. D-erythro-1-(Imidazol-4-yl)glycerol 3-phosphate <=> 3-(Imidazol-4-yl)-2-oxopropyl phosphate + H2O (R03457, EC 4.2.1.19). Catalysed by imidazoleglycerol-phosphate dehydratase / histidinol-phosphatase: YSQ_00870.
Step 7: 3-(Imidazol-4-yl)-2-oxopropyl phosphate <=> L-Histidinol phosphate. L-Histidinol phosphate + 2-Oxoglutarate <=> 3-(Imidazol-4-yl)-2-oxopropyl phosphate + L-Glutamate (R03243, EC 2.6.1.9). Catalysed by histidinol-phosphate aminotransferase: YSQ_08305.
Step 8: L-Histidinol phosphate <=> L-Histidinol. L-Histidinol phosphate + H2O <=> L-Histidinol + Orthophosphate (R03013, EC 3.1.3.15). Catalysed by imidazoleglycerol-phosphate dehydratase / histidinol-phosphatase: YSQ_00870.
Step 9: L-Histidinol <=> L-Histidinal. L-Histidinol + NAD+ <=> L-Histidinal + NADH + H+ (R03012, EC 1.1.1.23). Catalysed by histidinol dehydrogenase: hisD (YSQ_00875).
Step 10: L-Histidinal <=> L-Histidine. L-Histidinal + H2O + NAD+ <=> L-Histidine + NADH + H+ (R01163, EC 1.1.1.23). Catalysed by histidinol dehydrogenase: hisD.

## Lysine biosynthesis, succinyl-DAP pathway, aspartate => lysine (module M00016, complete in this genome)
Step 1: L-Aspartate <=> 4-Phospho-L-aspartate. ATP + L-Aspartate <=> ADP + 4-Phospho-L-aspartate (R00480, EC 2.7.2.4). Catalysed by aspartate kinase: YSQ_02515.
Step 2: 4-Phospho-L-aspartate <=> L-Aspartate 4-semialdehyde. L-Aspartate 4-semialdehyde + Orthophosphate + NADP+ <=> 4-Phospho-L-aspartate + NADPH + H+ (R02291, EC 1.2.1.11). Catalysed by aspartate-semialdehyde dehydrogenase: YSQ_03905.
Step 3: L-Aspartate 4-semialdehyde <=> (2S,4S)-4-Hydroxy-2,3,4,5-tetrahydrodipicolinate. L-Aspartate 4-semialdehyde + Pyruvate <=> (2S,4S)-4-Hydroxy-2,3,4,5-tetrahydrodipicolinate + H2O (R10147, EC 4.3.3.7). Catalysed by 4-hydroxy-tetrahydrodipicolinate synthase: YSQ_05370.
Step 4: (2S,4S)-4-Hydroxy-2,3,4,5-tetrahydrodipicolinate <=> 2,3,4,5-Tetrahydrodipicolinate. 2,3,4,5-Tetrahydrodipicolinate + NAD+ + H2O <=> (2S,4S)-4-Hydroxy-2,3,4,5-tetrahydrodipicolinate + NADH + H+ (R04198, EC 1.17.1.8). Catalysed by 4-hydroxy-tetrahydrodipicolinate reductase: YSQ_08870. Alternatively: 2,3,4,5-Tetrahydrodipicolinate + NADP+ + H2O <=> (2S,4S)-4-Hydroxy-2,3,4,5-tetrahydrodipicolinate + NADPH + H+ (R04199, EC 1.17.1.8). Catalysed by 4-hydroxy-tetrahydrodipicolinate reductase: YSQ_08870.
Step 5: 2,3,4,5-Tetrahydrodipicolinate <=> N-Succinyl-2-L-amino-6-oxoheptanedioate. Succinyl-CoA + 2,3,4,5-Tetrahydrodipicolinate + H2O <=> CoA + N-Succinyl-2-L-amino-6-oxoheptanedioate (R04365, EC 2.3.1.117). Catalysed by 2,3,4,5-tetrahydropyridine-2,6-dicarboxylate N-succinyltransferase: YSQ_00840.
Step 6: N-Succinyl-2-L-amino-6-oxoheptanedioate <=> N-Succinyl-LL-2,6-diaminoheptanedioate. N-Succinyl-LL-2,6-diaminoheptanedioate + 2-Oxoglutarate <=> N-Succinyl-2-L-amino-6-oxoheptanedioate + L-Glutamate (R04475, EC 2.6.1.17). Catalysed by acetylornithine/N-succinyldiaminopimelate aminotransferase: YSQ_08800.
Step 7: N-Succinyl-LL-2,6-diaminoheptanedioate <=> LL-2,6-Diaminoheptanedioate. N-Succinyl-LL-2,6-diaminoheptanedioate + H2O <=> Succinate + LL-2,6-Diaminoheptanedioate (R02734, EC 3.5.1.18). Catalysed by succinyl-diaminopimelate desuccinylase: YSQ_03760.
Step 8: LL-2,6-Diaminoheptanedioate <=> meso-2,6-Diaminoheptanedioate (R02735, EC 5.1.1.7). Catalysed by diaminopimelate epimerase: YSQ_01250.
Step 9: meso-2,6-Diaminoheptanedioate <=> L-Lysine. meso-2,6-Diaminoheptanedioate <=> L-Lysine + CO2 (R00451, EC 4.1.1.20). Catalysed by diaminopimelate decarboxylase: YSQ_08320.

## Heme biosynthesis, plants and bacteria, glutamate => heme (module M00121, complete in this genome)
Step 1: L-Glutamate <=> L-Glutamyl-tRNA(Glu). tRNA(Glu) + L-Glutamate + ATP <=> L-Glutamyl-tRNA(Glu) + Diphosphate + AMP (R05578, EC 6.1.1.17). Catalysed by glutamyl-tRNA synthetase: YSQ_02420, YSQ_05185.
Step 2: L-Glutamyl-tRNA(Glu) <=> (S)-4-Amino-5-oxopentanoate. L-Glutamyl-tRNA(Glu) + NADPH + H+ <=> (S)-4-Amino-5-oxopentanoate + tRNA(Glu) + NADP+ (R04109, EC 1.2.1.70). Catalysed by glutamyl-tRNA reductase: YSQ_07145.
Step 3: (S)-4-Amino-5-oxopentanoate <=> 5-Aminolevulinate. 5-Aminolevulinate <=> (S)-4-Amino-5-oxopentanoate (R02272, EC 5.4.3.8). Catalysed by glutamate-1-semialdehyde 2,1-aminomutase: YSQ_05145.
Step 4: 5-Aminolevulinate <=> Porphobilinogen. 2 5-Aminolevulinate <=> Porphobilinogen + 2 H2O (R00036, EC 4.2.1.24). Catalysed by porphobilinogen synthase: YSQ_04065.
Step 5: Porphobilinogen <=> Hydroxymethylbilane. 4 Porphobilinogen + H2O <=> Hydroxymethylbilane + 4 Ammonia (R00084, EC 2.5.1.61). Catalysed by hydroxymethylbilane synthase: YSQ_07130.
Step 6: Hydroxymethylbilane <=> Uroporphyrinogen III. Hydroxymethylbilane <=> Uroporphyrinogen III + H2O (R03165, EC 4.2.1.75). Catalysed by uroporphyrinogen-III synthase: YSQ_03585.
Step 7: Uroporphyrinogen III <=> Coproporphyrinogen III. Uroporphyrinogen III <=> Coproporphyrinogen III + 4 CO2 (R03197, EC 4.1.1.37). Catalysed by uroporphyrinogen decarboxylase: YSQ_02700.
Step 8: Coproporphyrinogen III <=> Protoporphyrinogen IX. Coproporphyrinogen III + 2 S-Adenosyl-L-methionine <=> Protoporphyrinogen IX + 2 CO2 + 2 L-Methionine + 2 5'-Deoxyadenosine (R06895, EC 1.3.98.3). Catalysed by oxygen-independent coproporphyrinogen III oxidase: YSQ_04080.
Step 9: Protoporphyrinogen IX <=> Protoporphyrin. Protoporphyrinogen IX + 3 Acceptor <=> Protoporphyrin + 3 Reduced acceptor (R12605, EC 1.3.99.-). Catalysed by protoporphyrinogen IX oxidase: YSQ_08075.
Step 10: Protoporphyrin <=> Heme. Protoporphyrin + Fe2+ <=> Heme + 2 H+ (R00310, EC 4.98.1.1). Catalysed by protoporphyrin/coproporphyrin ferrochelatase: YSQ_07330.

## Pimeloyl-ACP biosynthesis, BioC-BioH pathway, malonyl-ACP => pimeloyl-ACP (module M00572, complete in this genome)
Step 1: Malonyl-[acyl-carrier protein] <=> Malonyl-[acp] methyl ester. S-Adenosyl-L-methionine + Malonyl-[acyl-carrier protein] <=> S-Adenosyl-L-homocysteine + Malonyl-[acp] methyl ester (R09543, EC 2.1.1.197). Catalysed by malonyl-CoA O-methyltransferase: YSQ_08370.
Step 2: Malonyl-[acp] methyl ester <=> 3-Ketoglutaryl-[acp] methyl ester. Malonyl-[acp] methyl ester + Malonyl-[acyl-carrier protein] <=> 3-Ketoglutaryl-[acp] methyl ester + CO2 + Acyl-carrier protein (R10115, EC 2.3.1.179). Catalysed by 3-oxoacyl-[acyl-carrier-protein] synthase II: YSQ_07665.
Step 3: 3-Ketoglutaryl-[acp] methyl ester <=> 3-Hydroxyglutaryl-[acp] methyl ester. 3-Ketoglutaryl-[acp] methyl ester + NADPH + H+ <=> 3-Hydroxyglutaryl-[acp] methyl ester + NADP+ (R10116, EC 1.1.1.100). Catalysed by 3-oxoacyl-[acyl-carrier protein] reductase: YSQ_07685.
Step 4: 3-Hydroxyglutaryl-[acp] methyl ester <=> Enoylglutaryl-[acp] methyl ester. 3-Hydroxyglutaryl-[acp] methyl ester <=> Enoylglutaryl-[acp] methyl ester + H2O (R10117, EC 4.2.1.59). Catalysed by 3-hydroxyacyl-[acyl-carrier-protein] dehydratase: YSQ_08605.
Step 5: Enoylglutaryl-[acp] methyl ester <=> Glutaryl-[acp] methyl ester. Enoylglutaryl-[acp] methyl ester + NADPH + H+ <=> Glutaryl-[acp] methyl ester + NADP+ (R10118, EC 1.3.1.10). Catalysed by enoyl-[acyl-carrier protein] reductase I: YSQ_01870.
Step 6: Glutaryl-[acp] methyl ester <=> 3-Ketopimeloyl-[acp] methyl ester. Glutaryl-[acp] methyl ester + Malonyl-[acyl-carrier protein] <=> 3-Ketopimeloyl-[acp] methyl ester + CO2 + Acyl-carrier protein (R10119, EC 2.3.1.179). Catalysed by 3-oxoacyl-[acyl-carrier-protein] synthase II: YSQ_07665.
Step 7: 3-Ketopimeloyl-[acp] methyl ester <=> 3-Hydroxypimeloyl-[acp] methyl ester. 3-Ketopimeloyl-[acp] methyl ester + NADPH + H+ <=> 3-Hydroxypimeloyl-[acp] methyl ester + NADP+ (R10120, EC 1.1.1.100). Catalysed by 3-oxoacyl-[acyl-carrier protein] reductase: YSQ_07685.
Step 8: 3-Hydroxypimeloyl-[acp] methyl ester <=> Enoylpimeloyl-[acp] methyl ester. 3-Hydroxypimeloyl-[acp] methyl ester <=> Enoylpimeloyl-[acp] methyl ester + H2O (R10121, EC 4.2.1.59). Catalysed by 3-hydroxyacyl-[acyl-carrier-protein] dehydratase: YSQ_08605.
Step 9: Enoylpimeloyl-[acp] methyl ester <=> Pimeloyl-[acyl-carrier protein] methyl ester. Enoylpimeloyl-[acp] methyl ester + NADPH + H+ <=> Pimeloyl-[acyl-carrier protein] methyl ester + NADP+ (R10122, EC 1.3.1.10). Catalysed by enoyl-[acyl-carrier protein] reductase I: YSQ_01870.
Step 10: Pimeloyl-[acyl-carrier protein] methyl ester <=> Pimeloyl-[acyl-carrier protein]. Pimeloyl-[acyl-carrier protein] methyl ester + H2O <=> Pimeloyl-[acyl-carrier protein] + Methanol (R09725, EC 3.1.1.85). Catalysed by pimeloyl-[acyl-carrier protein] methyl ester esterase: YSQ_08365.

## Deoxyribonucleotide biosynthesis, ADP/GDP/CDP/UDP => dATP/dGTP/dCTP/dUTP (module M00053, complete in this genome)
Step 1: ADP <=> dADP. dADP + Thioredoxin disulfide + H2O <=> Thioredoxin + ADP (R02017, EC 1.17.4.1). Catalysed by ribonucleoside-diphosphate reductase alpha chain: YSQ_00125; ribonucleoside-diphosphate reductase beta chain: YSQ_08780.
Step 2: dADP <=> dATP. ATP + dADP <=> ADP + dATP (R01137, EC 2.7.4.6). Catalysed by nucleoside-diphosphate kinase: ndk (YSQ_08220).
Step 3: New starting compound: GDP <=> dGDP. dGDP + Thioredoxin disulfide + H2O <=> GDP + Thioredoxin (R02019, EC 1.17.4.1). Catalysed by ribonucleoside-diphosphate reductase alpha chain: YSQ_00125; ribonucleoside-diphosphate reductase beta chain: YSQ_08780.
Step 4: dGDP <=> dGTP. ATP + dGDP <=> ADP + dGTP (R01857, EC 2.7.4.6). Catalysed by nucleoside-diphosphate kinase: ndk.
Step 5: New starting compound: CDP <=> dCDP. dCDP + Thioredoxin disulfide + H2O <=> Thioredoxin + CDP (R02024, EC 1.17.4.1). Catalysed by ribonucleoside-diphosphate reductase alpha chain: YSQ_00125; ribonucleoside-diphosphate reductase beta chain: YSQ_08780.
Step 6: dCDP <=> dCTP. ATP + dCDP <=> ADP + dCTP (R02326, EC 2.7.4.6). Catalysed by nucleoside-diphosphate kinase: ndk.
Step 7: New starting compound: UDP <=> dUDP. dUDP + Thioredoxin disulfide + H2O <=> Thioredoxin + UDP (R02018, EC 1.17.4.1). Catalysed by ribonucleoside-diphosphate reductase alpha chain: YSQ_00125; ribonucleoside-diphosphate reductase beta chain: YSQ_08780.
Step 8: dUDP <=> dUTP. ATP + dUDP <=> ADP + dUTP (R02331, EC 2.7.4.6). Catalysed by nucleoside-diphosphate kinase: ndk.

## Gluconeogenesis, oxaloacetate => fructose-6P (module M00003, complete in this genome)
Step 1: Oxaloacetate <=> Phosphoenolpyruvate. ATP + Oxaloacetate <=> ADP + Phosphoenolpyruvate + CO2 (R00341, EC 4.1.1.49). Catalysed by phosphoenolpyruvate carboxykinase (ATP): YSQ_04565.
Step 2: Phosphoenolpyruvate <=> 2-Phospho-D-glycerate. 2-Phospho-D-glycerate <=> Phosphoenolpyruvate + H2O (R00658, EC 4.2.1.11). Catalysed by enolase 1/2/3: eno (YSQ_09570).
Step 3: 2-Phospho-D-glycerate <=> 3-Phospho-D-glycerate (R01518, EC 5.4.2.12). Catalysed by 2,3-bisphosphoglycerate-independent phosphoglycerate mutase: YSQ_07690.
Step 4: 3-Phospho-D-glycerate <=> 3-Phospho-D-glyceroyl phosphate. ATP + 3-Phospho-D-glycerate <=> ADP + 3-Phospho-D-glyceroyl phosphate (R01512, EC 2.7.2.3). Catalysed by phosphoglycerate kinase: pgk (YSQ_01860).
Step 5: 3-Phospho-D-glyceroyl phosphate <=> D-Glyceraldehyde 3-phosphate. D-Glyceraldehyde 3-phosphate + Orthophosphate + NAD+ <=> 3-Phospho-D-glyceroyl phosphate + NADH + H+ (R01061, EC 1.2.1.12). Catalysed by glyceraldehyde 3-phosphate dehydrogenase (phosphorylating): YSQ_01855.
Step 6: D-Glyceraldehyde 3-phosphate <=> Glycerone phosphate (R01015, EC 5.3.1.1). Catalysed by triosephosphate isomerase (TIM): YSQ_01865.
Step 7: Glycerone phosphate + D-Glyceraldehyde 3-phosphate <=> D-Fructose 1,6-bisphosphate. D-Fructose 1,6-bisphosphate <=> Glycerone phosphate + D-Glyceraldehyde 3-phosphate (R01068, EC 4.1.2.13). Catalysed by fructose-bisphosphate aldolase, class II: YSQ_02585.
Step 8: D-Fructose 1,6-bisphosphate <=> D-Fructose 6-phosphate. D-Fructose 1,6-bisphosphate + H2O <=> D-Fructose 6-phosphate + Orthophosphate (R00762, EC 3.1.3.11). Catalysed by fructose-1,6-bisphosphatase I: YSQ_05210.

## PreQ1 biosynthesis, GTP => 7-Aminomethyl-7-deazaguanine (module M00988, complete in this genome)
Step 1: GTP <=> Formamidopyrimidine nucleoside triphosphate. GTP + H2O <=> Formamidopyrimidine nucleoside triphosphate (R00428, EC 3.5.4.16). Catalysed by GTP cyclohydrolase IA: YSQ_09165; GTP cyclohydrolase I: YSQ_05825.
Step 2: Formamidopyrimidine nucleoside triphosphate <=> 2,5-Diaminopyrimidine nucleoside triphosphate. Formamidopyrimidine nucleoside triphosphate + H2O <=> 2,5-Diaminopyrimidine nucleoside triphosphate + Formate (R05046, EC 3.5.4.16). Catalysed by GTP cyclohydrolase IA: YSQ_09165; GTP cyclohydrolase I: YSQ_05825.
Step 3: 2,5-Diaminopyrimidine nucleoside triphosphate <=> 2,5-Diamino-6-(5'-triphosphoryl-3',4'-trihydroxy-2'-oxopentyl)-amino-4-oxopyrimidine (R05048, EC 3.5.4.16). Catalysed by GTP cyclohydrolase IA: YSQ_09165; GTP cyclohydrolase I: YSQ_05825.
Step 4: 2,5-Diamino-6-(5'-triphosphoryl-3',4'-trihydroxy-2'-oxopentyl)-amino-4-oxopyrimidine <=> 7,8-Dihydroneopterin 3'-triphosphate. 7,8-Dihydroneopterin 3'-triphosphate + H2O <=> 2,5-Diamino-6-(5'-triphosphoryl-3',4'-trihydroxy-2'-oxopentyl)-amino-4-oxopyrimidine (R04639, EC 3.5.4.16). Catalysed by GTP cyclohydrolase IA: YSQ_09165; GTP cyclohydrolase I: YSQ_05825.
Step 5: 7,8-Dihydroneopterin 3'-triphosphate <=> 6-Carboxy-5,6,7,8-tetrahydropterin. 7,8-Dihydroneopterin 3'-triphosphate + H2O <=> 6-Carboxy-5,6,7,8-tetrahydropterin + Acetaldehyde + Triphosphate (R09959, EC 4.1.2.50). Catalysed by 6-pyruvoyltetrahydropterin/6-carboxytetrahydropterin synthase: YSQ_08965.
Step 6: 6-Carboxy-5,6,7,8-tetrahydropterin <=> 7-Carboxy-7-carbaguanine. 6-Carboxy-5,6,7,8-tetrahydropterin <=> 7-Carboxy-7-carbaguanine + Ammonia (R10002, EC 4.3.99.3). Catalysed by 7-carboxy-7-deazaguanine synthase: YSQ_08970.
Step 7: 7-Carboxy-7-carbaguanine <=> 7-Cyano-7-carbaguanine. 2 ATP + Ammonia + 7-Carboxy-7-carbaguanine <=> 2 AMP + 2 Diphosphate + 7-Cyano-7-carbaguanine (R09978, EC 6.3.4.20). Catalysed by 7-cyano-7-deazaguanine synthase: YSQ_00095.
Step 8: 7-Cyano-7-carbaguanine <=> 7-Aminomethyl-7-carbaguanine. 7-Aminomethyl-7-carbaguanine + 2 NADP+ <=> 7-Cyano-7-carbaguanine + 2 NADPH + 2 H+ (R07605, EC 1.7.1.13). Catalysed by 7-cyano-7-deazaguanine reductase: YSQ_09840.

## Shikimate pathway, phosphoenolpyruvate + erythrose-4P => chorismate (module M00022, complete in this genome)
Step 1: Phosphoenolpyruvate + D-Erythrose 4-phosphate <=> 2-Dehydro-3-deoxy-D-arabino-heptonate 7-phosphate. Phosphoenolpyruvate + D-Erythrose 4-phosphate + H2O <=> 2-Dehydro-3-deoxy-D-arabino-heptonate 7-phosphate + Orthophosphate (R01826, EC 2.5.1.54). Catalysed by 3-deoxy-7-phosphoheptulonate synthase: YSQ_05770.
Step 2: 2-Dehydro-3-deoxy-D-arabino-heptonate 7-phosphate <=> 3-Dehydroquinate. 2-Dehydro-3-deoxy-D-arabino-heptonate 7-phosphate <=> 3-Dehydroquinate + Orthophosphate (R03083, EC 4.2.3.4). Catalysed by 3-dehydroquinate synthase: YSQ_04000.
Step 3: 3-Dehydroquinate <=> 3-Dehydroshikimate. 3-Dehydroquinate <=> 3-Dehydroshikimate + H2O (R03084, EC 4.2.1.10). Catalysed by 3-dehydroquinate dehydratase II: YSQ_00345.
Step 4: 3-Dehydroshikimate <=> Shikimate. Shikimate + NADP+ <=> 3-Dehydroshikimate + NADPH + H+ (R02413, EC 1.1.1.25). Catalysed by shikimate dehydrogenase: YSQ_07860.
Step 5: Shikimate <=> Shikimate 3-phosphate. ATP + Shikimate <=> ADP + Shikimate 3-phosphate (R02412, EC 2.7.1.71). Catalysed by shikimate kinase: YSQ_07950.
Step 6: Shikimate 3-phosphate <=> 5-O-(1-Carboxyvinyl)-3-phosphoshikimate. Phosphoenolpyruvate + Shikimate 3-phosphate <=> Orthophosphate + 5-O-(1-Carboxyvinyl)-3-phosphoshikimate (R03460, EC 2.5.1.19). Catalysed by 3-phosphoshikimate 1-carboxyvinyltransferase: YSQ_04745.
Step 7: 5-O-(1-Carboxyvinyl)-3-phosphoshikimate <=> Chorismate. 5-O-(1-Carboxyvinyl)-3-phosphoshikimate <=> Chorismate + Orthophosphate (R01714, EC 4.2.3.5). Catalysed by chorismate synthase: YSQ_00630.

## Citrate cycle, first carbon oxidation, oxaloacetate => 2-oxoglutarate (module M00010, complete in this genome)
Step 1: Oxaloacetate + Acetyl-CoA <=> Citrate. Citrate + CoA <=> Acetyl-CoA + H2O + Oxaloacetate (R00351, EC 2.3.3.1, 2.3.3.5). Catalysed by citrate synthase: gltA (YSQ_09610); 2-methylcitrate synthase: YSQ_08565.
Step 2: Citrate <=> Isocitrate. Citrate <=> cis-Aconitate + H2O (R01325, EC 4.2.1.3). Catalysed by aconitate hydratase 2 / 2-methylisocitrate dehydratase: YSQ_05230. Then: Isocitrate <=> cis-Aconitate + H2O (R01900, EC 4.2.1.3). Catalysed by aconitate hydratase 2 / 2-methylisocitrate dehydratase: YSQ_05230. Alternatively: Citrate <=> Isocitrate (R01324, EC 4.2.1.3). Catalysed by aconitate hydratase 2 / 2-methylisocitrate dehydratase: YSQ_05230.
Step 3: Isocitrate <=> 2-Oxoglutarate. Isocitrate + NADP+ <=> Oxalosuccinate + NADPH + H+ (R01899, EC 1.1.1.42). Catalysed by isocitrate dehydrogenase: YSQ_07200. Then: Oxalosuccinate <=> 2-Oxoglutarate + CO2 (R00268, EC 1.1.1.42). Catalysed by isocitrate dehydrogenase: YSQ_07200. Alternatively: Isocitrate + NADP+ <=> 2-Oxoglutarate + CO2 + NADPH + H+ (R00267, EC 1.1.1.42). Catalysed by isocitrate dehydrogenase: YSQ_07200.

## UDP-MurNAc biosynthesis, Fru-6P => UDP-MurNAc (module M00995, complete in this genome)
Step 1: D-Fructose 6-phosphate <=> D-Glucosamine 6-phosphate. L-Glutamine + D-Fructose 6-phosphate <=> L-Glutamate + D-Glucosamine 6-phosphate (R00768, EC 2.6.1.16). Catalysed by glutamine---fructose-6-phosphate transaminase (isomerizing): YSQ_02025.
